reduced_model_S22 (LewisLabUCSD/iCHO3K): CHOLESTEROL METABOLISM
Organism: an organism or community that the file does not name
191 reactions and 34 genes.

1. Dimethylallyltranstransferase (DMATT), EC 2.5.1.1
   dimethylallyl diphosphate + isopentenyl diphosphate → diphosphate + geranyl diphosphate  (cytosol)
   Genes: Ggps1

2. GAUGE-R02003
   isopentenyl diphosphate [cytosol] + geranyl diphosphate [cytosol] ⇌ diphosphate [mitochondrion] + farnesyl diphosphate [cytosol]
   Genes: Fdps or Ggps1

3. Farnesyl-Diphosphate:Farnesyl-Diphosphate Farnesyltransferase (HMR_1465)
   diphosphate + presqualene diphosphate ⇌ 2 farnesyl diphosphate  (cytosol)
   Genes: Fdft1

4. RE3372 (RE3372C)
   dimethylallyl diphosphate + farnesyl diphosphate ⇌ diphosphate + trans,trans,cis-geranyl-geranyl-pp  (cytosol)

5. farnesyltranstransferase (FRTT), EC 2.5.1.29
   isopentenyl diphosphate + farnesyl diphosphate → diphosphate + trans,trans,cis-geranyl-geranyl-pp  (cytosol)
   Genes: Ggps1

6. Geranyltranstransferase (GRTT), EC 2.5.1.10
   isopentenyl diphosphate + geranyl diphosphate → diphosphate + farnesyl diphosphate  (cytosol)
   Genes: Ggps1

7. Hydroxymethylglutaryl CoA reductase (ir) (HMGCOARx), EC 1.1.1.34
   2 H+ + 2 NADPH + hydroxymethylglutaryl coa c27h39n7o20p3s → CoA + 2 NADP+ + (r)-mevalonate; 3,5-dihydroxy-3-methylvaleric acid  (peroxisome)
   Genes: Hmgcr

8. mevalonate kinase (atp) (MEVK1x), EC 2.7.1.36
   atp c10h12n5o13p3 + (r)-mevalonate; 3,5-dihydroxy-3-methylvaleric acid → H+ + adp c10h12n5o10p2 + r 5 phosphomevalonate c6h10o7p  (peroxisome)
   Genes: Mvk

9. phosphomevalonate kinase (PMEVKx), EC 2.7.4.2
   atp c10h12n5o13p3 + r 5 phosphomevalonate c6h10o7p → r 5 diphosphomevalonate c6h10o10p2 + adp c10h12n5o10p2  (peroxisome)
   Genes: Pmvk

10. diphosphomevalonate decarboxylase (DPMVDx), EC 4.1.1.33
   r 5 diphosphomevalonate c6h10o10p2 + atp c10h12n5o13p3 → co2 + isopentenyl diphosphate + adp c10h12n5o10p2 + phosphate  (peroxisome)
   Genes: Mvd

11. dimethylallyltranstransferase (DMATTx), EC 2.5.1.1
   dimethylallyl diphosphate + isopentenyl diphosphate → geranyl diphosphate + diphosphate  (peroxisome)
   Genes: Fdps

12. geranyltranstransferase (GRTTx), EC 2.5.1.10
   isopentenyl diphosphate + geranyl diphosphate → diphosphate + farnesyl diphosphate  (peroxisome)
   Genes: Fdps

13. isopentenyl-diphosphate D-isomerase (IPDDIx), EC 5.3.3.2
   isopentenyl diphosphate ⇌ dimethylallyl diphosphate  (peroxisome)
   Genes: Idi1 or Idi2

14. Hydroxymethylglutaryl CoA synthase (ir) (HMGCOASi)
   h2o + acetyl-coa + acetoacetyl-coa → H+ + CoA + hydroxymethylglutaryl coa c27h39n7o20p3s  (cytosol)
   Genes: Hmgcs1

15. (R)-Mevalonate:NADP+ Oxidoreductase (Coa Acylating) (r0488)
   2 NADP+ + CoA + (r)-mevalonate; 3,5-dihydroxy-3-methylvaleric acid ⇌ 2 H+ + 2 NADPH + hydroxymethylglutaryl coa c27h39n7o20p3s  (cytosol)
   Genes: Hmgcr

16. hydroxymethylglutaryl-CoA lyase (HMGLx), EC 4.1.3.4
   hydroxymethylglutaryl coa c27h39n7o20p3s → acetyl-coa + acetoacetate  (peroxisome)
   Genes: Hmgcl

17. acetyl-CoA C-acetyltransferase, mitochondrial (ACACT1x), EC 2.3.1.9
   2 acetyl-coa → CoA + acetoacetyl-coa  (peroxisome)
   Genes: Acat1

18. (S)-3-Hydroxy-3-methylglutaryl-CoA acetoacetyl-CoA-lyase (CoA-acetylating) Synthesis and degradation of ketone bodies / Valine, leucine and isoleucine degradation / Butanoate metabolism EC:2.3.3.10 (r0463)
   H+ + CoA + hydroxymethylglutaryl coa c27h39n7o20p3s ⇌ h2o + acetyl-coa + acetoacetyl-coa  (peroxisome)
   Genes: Hmgcs1

19. Presqualene-Diphosphate Diphosphate-Lyase (Reducing, Squalene-Forming) (HMR_1467)
   H+ + NADPH + presqualene diphosphate → diphosphate + NADP+ + squalene  (cytosol)
   Genes: Fdft1

20. Squalene, NADPH:Oxygen Oxidoreductase (2, 3-Epoxidizing) (HMR_1470)
   H+ + o2 + NADPH + squalene → h2o + NADP+ + squalene 2,3-epoxide  (cytosol)
   Genes: Sqle

21. (S)-2, 3-Epoxysqualene Mutase (Cyclizing, Lanosterol-Forming) (HMR_1473)
   squalene 2,3-epoxide → lanosterol  (cytosol)
   Genes: Lss

22. Sterol 14Alpha-Demethylase (HMR_1477)
   H+ + o2 + NADPH + lanosterol → h2o + NADP+ + 4,4-dimethyl-14alpha-hydroxymethyl-5alpha-cholesta-8,24-dien-3beta-ol  (cytosol)
   Genes: LOC100762189

23. Sterol 14Alpha-Demethylase (HMR_1478)
   H+ + o2 + NADPH + 4,4-dimethyl-14alpha-hydroxymethyl-5alpha-cholesta-8,24-dien-3beta-ol → 2 h2o + NADP+ + 4,4-dimethyl-14alpha-formyl-5alpha-cholesta-8,24-dien-3beta-ol  (cytosol)
   Genes: LOC100762189

24. Sterol 14Alpha-Demethylase (HMR_1479)
   o2 + NADPH + 4,4-dimethyl-14alpha-formyl-5alpha-cholesta-8,24-dien-3beta-ol → h2o + formate + NADP+ + 4,4-dimethyl-5alpha-cholesta-8,14,24-trien-3beta-ol  (cytosol)
   Genes: LOC100762189

25. 4, 4-Dimethyl-5A-Cholesta-8, 24-Dien-3B-Ol:NADP+ D14-Oxidoreductase (HMR_1484)
   H+ + NADPH + 4,4-dimethyl-5alpha-cholesta-8,14,24-trien-3beta-ol → NADP+ + 14-demethyllanosterol  (cytosol)
   Genes: Lbr or Tm7sf2

26. Methylsterol Monooxygenase (HMR_1490)
   H+ + o2 + NADPH + 14-demethyllanosterol → h2o + NADP+ + 4'-hydroxymethyl-4'-methyl-5'-cholesta-8,24-dien-3'-ol  (cytosol)
   Genes: Msmo1 or Faxdc2

27. Methylsterol Monooxygenase (HMR_1493)
   H+ + o2 + NADPH + 4'-hydroxymethyl-4'-methyl-5'-cholesta-8,24-dien-3'-ol → 2 h2o + NADP+ + 4'-formyl-4'-methyl-5'-cholesta-8,24-dien-3'-ol  (cytosol)
   Genes: Msmo1 or Faxdc2

28. Methylsterol Monooxygenase (HMR_1494)
   H+ + o2 + NADPH + 4'-formyl-4'-methyl-5'-cholesta-8,24-dien-3'-ol → h2o + NADP+ + 4alpha-methylzymosterol-4-carboxylate  (cytosol)
   Genes: Msmo1 or Faxdc2

29. 3Beta-Hydroxysteroid-4Alpha-Carboxylate 3-Dehydrogenase (Decarboxylating) (HMR_1495)
   NADP+ + 4alpha-methylzymosterol-4-carboxylate → H+ + co2 + NADPH + 3-keto-4-methylzymosterol  (cytosol)
   Genes: Nsdhl

30. 3Beta-Hydroxysteroid 3-Dehydrogenase (HMR_1500)
   H+ + NADPH + 3-keto-4-methylzymosterol ⇌ NADP+ + 4alpha-methylzymosterol  (cytosol)
   Genes: Hsd17b7

31. Methylsterol Monooxygenase (HMR_1502)
   H+ + o2 + NADPH + 4alpha-methylzymosterol → h2o + NADP+ + 4'-hydroxymethyl-5'-cholesta-8,24-dien-3'-ol  (cytosol)
   Genes: Msmo1 or Faxdc2

32. Methylsterol Monooxygenase (HMR_1503)
   H+ + o2 + NADPH + 4'-hydroxymethyl-5'-cholesta-8,24-dien-3'-ol → 2 h2o + NADP+ + 4'-formyl-5'-cholesta-8,24-dien-3'-ol  (cytosol)
   Genes: Msmo1 or Faxdc2

33. Methylsterol Monooxygenase (HMR_1504)
   H+ + o2 + NADPH + 4'-formyl-5'-cholesta-8,24-dien-3'-ol → h2o + NADP+ + 4'-carboxy-5'-cholesta-8,24-dien-3'-ol  (cytosol)
   Genes: Msmo1 or Faxdc2

34. 3Beta-Hydroxysteroid-4Alpha-Carboxylate 3-Dehydrogenase (Decarboxylating) (HMR_1505)
   NADP+ + 4'-carboxy-5'-cholesta-8,24-dien-3'-ol → H+ + co2 + NADPH + 5alpha-Cholesta-8,24-dien-3-one  (cytosol)
   Genes: Nsdhl

35. 3Beta-Hydroxysteroid 3-Dehydrogenase (HMR_1509)
   H+ + NADPH + 5alpha-Cholesta-8,24-dien-3-one → NADP+ + zymosterol c27h44o  (cytosol)
   Genes: Hsd17b7

36. Cholestenol Delta-Isomerase (HMR_1512)
   zymosterol c27h44o → 5alpha-cholesta-7,24-dien-3beta-ol  (cytosol)
   Genes: Ebp

37. HMR 1516 (HMR_1516)
   H+ + o2 + NADPH + 5alpha-cholesta-7,24-dien-3beta-ol → 2 h2o + NADP+ + 7-dehydrodesmosterol  (cytosol)
   Genes: Sc5d

38. GapFill-R07507
   H+ + NADPH + 7-dehydrodesmosterol ⇌ NADP+ + cholesta-5,7-dien-3beta-ol  (cytosol)
   Genes: Dhcr24

39. GapFill-R07215 (HMR_1558)
   H+ + o2 + NADPH + 5alpha-cholest-7-en-3beta-ol ⇌ 2 h2o + NADP+ + cholesta-5,7-dien-3beta-ol  (cytosol)
   Genes: Sc5d

40. Cholesterol:NADP+ Delta7-Oxidoreductase (HMR_1565)
   H+ + NADPH + cholesta-5,7-dien-3beta-ol → NADP+ + chsterol c  (cytosol)
   Genes: Dhcr7

41. esterification of cholesterol to cholesterol ester within enterocytes (CHOLESACATc)
   chsterol c + rtotalcoa c → CoA + cholesterol ester  (cytosol)
   Genes: Soat1 or Soat2

42. sterol O-acyltransferase (acyl-Coenzyme A: cholesterol acyltransferase) 1 (SOAT11)
   chsterol c + R group 1 Coenzyme A → CoA + cholesterol ester  (cytosol)
   Genes: Soat1 or Soat2

43. sterol O-acyltransferase (acyl-Coenzyme A: cholesterol acyltransferase) 1 (SOAT12)
   chsterol c + r group 2 coenzyme a → CoA + cholesterol ester  (cytosol)
   Genes: Soat1 or Soat2

44. RE2410 (RE2410C), EC 1.3.1.21
   H+ + NADPH + 7-dehydrodesmosterol ⇌ NADP+ + desmosterol; 3beta-cholesta-5,24-dien-3-ol  (cytosol)

45. Cholesterol:NADP+ Delta24-Oxidoreductase (HMR_1526)
   H+ + NADPH + desmosterol; 3beta-cholesta-5,24-dien-3-ol → NADP+ + chsterol c  (cytosol)
   Genes: Dhcr24

46. 3Beta-Hydroxysteroid-4Alpha-Carboxylate 3-Dehydrogenase (Decarboxylating) (HMR_1496)
   NAD+ + 4alpha-methylzymosterol-4-carboxylate → H+ + NADH + co2 + 3-keto-4-methylzymosterol  (cytosol)
   Genes: Nsdhl

47. Cytochrome P450 Lanosterol 14-Alpha-Demethylase (NADP) (LNS14DM)
   2 H+ + 3 o2 + 3 NADPH + lanosterol → 4 h2o + formate + 3 NADP+ + 4,4-dimethyl-5alpha-cholesta-8,14,24-trien-3beta-ol  (cytosol)
   Genes: LOC100762189

48. RE2407C
   H+ + NADPH + lanosterol ⇌ NADP+ + 24,25-dihydrolanosterol  (cytosol)

49. Sterol 14Alpha-Demethylase (HMR_1536)
   H+ + o2 + NADPH + 24,25-dihydrolanosterol → h2o + NADP+ + 4,4-dimethyl-14alpha-hydroxymethyl-5alpha-cholest-8-en-3beta-ol  (cytosol)
   Genes: LOC100762189

50. Sterol 14Alpha-Demethylase (HMR_1538)
   H+ + o2 + NADPH + 4,4-dimethyl-14alpha-hydroxymethyl-5alpha-cholest-8-en-3beta-ol → 2 h2o + NADP+ + 4,4-dimethyl-14alpha-formyl-5alpha-cholest-8-en-3beta-ol  (cytosol)
   Genes: LOC100762189

51. Sterol 14Alpha-Demethylase (HMR_1539)
   o2 + NADPH + 4,4-dimethyl-14alpha-formyl-5alpha-cholest-8-en-3beta-ol → h2o + formate + NADP+ + 4,4-dimethyl-5alpha-cholesta-8,14-dien-3beta-ol  (cytosol)
   Genes: LOC100762189

52. Delta14-Sterol Reductase (HMR_1540)
   H+ + NADPH + 4,4-dimethyl-5alpha-cholesta-8,14-dien-3beta-ol → NADP+ + 4,4-dimethylcholesta-8(9)-en-3beta-ol  (cytosol)
   Genes: Lbr or Tm7sf2

53. Methylsterol Monooxygenase (HMR_1543)
   H+ + o2 + NADPH + 4,4-dimethylcholesta-8(9)-en-3beta-ol → h2o + NADP+ + 4'-hydroxymethyl-4'-methyl-5'-cholesta-8-en-3'-ol  (cytosol)
   Genes: Msmo1 or Faxdc2

54. Methylsterol Monooxygenase (HMR_1544)
   H+ + o2 + NADPH + 4'-hydroxymethyl-4'-methyl-5'-cholesta-8-en-3'-ol → 2 h2o + NADP+ + 4'-formyl-4'-methyl-5'-cholesta-8-en-3'-ol  (cytosol)
   Genes: Msmo1 or Faxdc2

55. Methylsterol Monooxygenase (HMR_1545)
   H+ + o2 + NADPH + 4'-formyl-4'-methyl-5'-cholesta-8-en-3'-ol → h2o + NADP+ + 4'-carboxy-4'-methyl-5'-cholesta-8-en-3'-ol  (cytosol)
   Genes: Msmo1 or Faxdc2

56. 3Beta-Hydroxysteroid-4Alpha-Carboxylate 3-Dehydrogenase (Decarboxylating) (HMR_1546)
   NADP+ + 4'-carboxy-4'-methyl-5'-cholesta-8-en-3'-ol → H+ + co2 + NADPH + 4'-methyl-5'-cholesta-8-en-3-one  (cytosol)
   Genes: Nsdhl

57. 3Beta-Hydroxysteroid 3-Dehydrogenase (HMR_1547)
   H+ + NADPH + 4'-methyl-5'-cholesta-8-en-3-one → NADP+ + 4'-methyl-cholesta-8-enol  (cytosol)
   Genes: Hsd17b7

58. Methylsterol Monooxygenase (HMR_1548)
   H+ + o2 + NADPH + 4'-methyl-cholesta-8-enol → h2o + NADP+ + 4alpha-hydroxymethyl-5alpha-cholesta-8-en-3beta-ol  (cytosol)
   Genes: Msmo1 or Faxdc2

59. Methylsterol Monooxygenase (HMR_1549)
   H+ + o2 + NADPH + 4alpha-hydroxymethyl-5alpha-cholesta-8-en-3beta-ol → 2 h2o + NADP+ + 4alpha-formyl-5alpha-cholesta-8-en-3beta-ol  (cytosol)
   Genes: Msmo1 or Faxdc2

60. Methylsterol Monooxygenase (HMR_1550)
   H+ + o2 + NADPH + 4alpha-formyl-5alpha-cholesta-8-en-3beta-ol → h2o + NADP+ + 4'-carboxy-5'-cholesta-8-en-3'-ol  (cytosol)
   Genes: Msmo1 or Faxdc2

61. 3Beta-Hydroxysteroid-4Alpha-Carboxylate 3-Dehydrogenase (Decarboxylating) (HMR_1551)
   NADP+ + 4'-carboxy-5'-cholesta-8-en-3'-ol → H+ + co2 + NADPH + 5alpha-cholest-8-en-3-one  (cytosol)
   Genes: Nsdhl

62. 3Beta-Hydroxysteroid 3-Dehydrogenase (HMR_1552)
   H+ + NADPH + 5alpha-cholest-8-en-3-one → NADP+ + 5alpha-cholest-8-en-3beta-ol  (cytosol)
   Genes: Hsd17b7

63. RE3136 (RE3136C)
   5alpha-cholest-8-en-3beta-ol ⇌ 5alpha-cholest-7-en-3beta-ol  (cytosol)
   Genes: Ebp

64. HMR 1557 (HMR_1557)
   H+ + NADH + o2 + 5alpha-cholest-7-en-3beta-ol → 2 h2o + NAD+ + cholesta-5,7-dien-3beta-ol  (cytosol)
   Genes: Sc5d

65. Lecithin-cholesterol acyltransferase (LCAT_POOL)
   chsterol c + phosphatidylcholine → lysophosphatidylcholine + cholesterol ester  (extracellular space)
   Genes: Lcat

66. cholesterol monooxygenase (P450SCC1m), EC 1.14.15.6
   H+ + o2 + NADPH + chsterol c → h2o + NADP+ + 20-hydroxycholesterol  (mitochondrion)

67. Squalene synthase (SQLSr), EC 2.5.1.21
   H+ + NADPH + 2 farnesyl diphosphate → NADP+ + 2 diphosphate + squalene c30h50  (endoplasmic reticulum)
   Genes: Fdft1

68. Presqualene Diphosphate:Farnesyl-Diphosphate Farnesyltransferase (r0575)
   H+ + NADPH + presqualene diphosphate ⇌ NADP+ + diphosphate + squalene c30h50  (endoplasmic reticulum)
   Genes: Fdft1

69. Squalene epoxidase, endoplasmic reticular (NADP) (SQLEr), EC 1.14.13.132, 1.14.14.17, 1.14.99.7
   o2 + H+ + NADPH + squalene c30h50 → h2o + NADP+ + s squalene 2 3 epoxide c30h50o  (endoplasmic reticulum)
   Genes: Sqle

70. lanosterol synthase (LNSTLSr), EC 5.4.99.7
   s squalene 2 3 epoxide c30h50o → lanosterol c30h50o  (endoplasmic reticulum)
   Genes: Lss

71. cytochrome P450 lanosterol 14-alpha-demethylase (LNS14DMr)
   3 o2 + 2 H+ + 3 NADPH + lanosterol c30h50o → 4 h2o + 3 NADP+ + 4 4 dimethylcholesta 8 14 24 trienol c29h46o + formate  (endoplasmic reticulum)
   Genes: LOC100762189

72. C-14 sterol reductase (C14STRr)
   H+ + NADPH + 4 4 dimethylcholesta 8 14 24 trienol c29h46o ⇌ NADP+ + 4 4 dimethylzymosterol c29h48o  (endoplasmic reticulum)
   Genes: Tm7sf2

73. C-4 sterol methyl oxidase (4,4-dimethylzymosterol) (C4STMO1r)
   3 o2 + 3 H+ + 3 NADPH + 4 4 dimethylzymosterol c29h48o → 4 h2o + 3 NADP+ + 4 methylzymosterol intermediate 1 c29h46o3  (endoplasmic reticulum)
   Genes: Msmo1 or Faxdc2

74. C-3 sterol dehydrogenase (4-methylzymosterol) (C3STDH1Pr)
   NADP+ + 4 methylzymosterol intermediate 1 c29h46o3 ⇌ co2 + H+ + NADPH + 4 methylzymosterol intermediate 2 c28h44o  (endoplasmic reticulum)
   Genes: Nsdhl or LOC100768776

75. C-4 methyl sterol oxidase (C4STMO2Pr)
   o2 + NADP+ + 4 methylzymosterol intermediate 2 c28h44o → co2 + H+ + NADPH + 5alpha-Cholesta-8,24-dien-3-one  (endoplasmic reticulum)
   Genes: Nsdhl

76. C-3 sterol keto reductase (zymosterol) (C3STKR2r)
   H+ + NADPH + 5alpha-Cholesta-8,24-dien-3-one → NADP+ + zymosterol c27h44o  (endoplasmic reticulum)
   Genes: Hsd17b7

77. 24-dehydrocholesterol reductase [Precursor] (DHCR241r)
   zymosterol c27h44o + FADH2 → FAD + 5alpha-cholest-8-en-3beta-ol  (endoplasmic reticulum)
   Genes: Dhcr24

78. 3-beta-hydroxysteroid-delta(8),delta(7)-isomerase (EBP2r), EC 5.3.3.5
   5alpha-cholest-8-en-3beta-ol ⇌ 5alpha-cholest-7-en-3beta-ol  (endoplasmic reticulum)
   Genes: Ebp

79. Lathosterol oxidase (LSTO2r), EC 1.14.21.6
   o2 + H+ + NADPH + 5alpha-cholest-7-en-3beta-ol → 2 h2o + NADP+ + cholesta-5,7-dien-3beta-ol  (endoplasmic reticulum)
   Genes: Sc5d or Cyp7a1

80. 7-dehydrocholesterol reductase (DHCR72r), EC 1.3.1.21
   H+ + NADPH + cholesta-5,7-dien-3beta-ol → NADP+ + chsterol c  (endoplasmic reticulum)
   Genes: Dhcr7

81. Acyl Coenzyme A:Cholesterol O-Acyltransferase (HMR_3625)
   chsterol c + lauroyl coenzyme a → CoA + cholest-5-en-3beta-yl dodecanoate  (endoplasmic reticulum)
   Genes: Soat1 or Soat2

82. Steryl-Ester Acylhydrolase (HMR_3684)
   h2o + cholest-5-en-3beta-yl dodecanoate → H+ + chsterol c + dodecanoic acid  (endoplasmic reticulum)
   Genes: Lipa or Cel

83. Acyl Coenzyme A:Cholesterol O-Acyltransferase (HMR_3626)
   chsterol c + tridecanoyl coenzyme a → CoA + cholesterol-ester-tridec  (endoplasmic reticulum)
   Genes: Soat1 or Soat2

84. Steryl-Ester Acylhydrolase (HMR_3685)
   h2o + cholesterol-ester-tridec → H+ + chsterol c + tridecanoic acid  (endoplasmic reticulum)
   Genes: Lipa or Cel

85. Acyl Coenzyme A:Cholesterol O-Acyltransferase (HMR_3627)
   chsterol c + myristoyl coenzyme a → CoA + cholest-5-en-3beta-yl tetradecanoate  (endoplasmic reticulum)
   Genes: Soat1 or Soat2

86. Steryl-Ester Acylhydrolase (HMR_3686)
   h2o + cholest-5-en-3beta-yl tetradecanoate → H+ + chsterol c + tetradecanoic acid  (endoplasmic reticulum)
   Genes: Lipa or Cel

87. Acyl Coenzyme A:Cholesterol O-Acyltransferase (HMR_3628)
   chsterol c + 9e-tetradecenoyl coenzyme a → CoA + cholest-5-en-3b-yl (9z-tetradecenoate)  (endoplasmic reticulum)
   Genes: Soat1 or Soat2

88. Steryl-Ester Acylhydrolase (HMR_3687)
   h2o + cholest-5-en-3b-yl (9z-tetradecenoate) → H+ + chsterol c + 9e-tetradecenoic acid (n-c14:1)  (endoplasmic reticulum)
   Genes: Lipa or Cel

89. Acyl Coenzyme A:Cholesterol O-Acyltransferase (HMR_3629)
   chsterol c + cis-7-tetradecenoyl-CoA → CoA + cholesterol-ester-7-tetrade  (endoplasmic reticulum)
   Genes: Soat1 or Soat2

90. Steryl-Ester Acylhydrolase (HMR_3688)
   h2o + cholesterol-ester-7-tetrade → H+ + chsterol c + 7z-tetradecenoic acid  (endoplasmic reticulum)
   Genes: Lipa or Cel

91. Acyl Coenzyme A:Cholesterol O-Acyltransferase (HMR_3630)
   chsterol c + (5Z)-tetradecenoyl-CoA(4-) → CoA + cholesterol-ester-5-tetra  (endoplasmic reticulum)
   Genes: Soat1 or Soat2

92. Steryl-Ester Acylhydrolase (HMR_3689)
   h2o + cholesterol-ester-5-tetra → H+ + chsterol c + 5z-tetradecenoic acid  (endoplasmic reticulum)
   Genes: Lipa or Cel

93. Acyl Coenzyme A:Cholesterol O-Acyltransferase (HMR_3631)
   chsterol c + pentadecanoyl coenzyme a → CoA + cholest-5-en-3b-yl (pentadecanoate)  (endoplasmic reticulum)
   Genes: Soat1 or Soat2

94. Steryl-Ester Acylhydrolase (HMR_3690)
   h2o + cholest-5-en-3b-yl (pentadecanoate) → H+ + chsterol c + pentadecanoic acid  (endoplasmic reticulum)
   Genes: Lipa or Cel

95. Acyl Coenzyme A:Cholesterol O-Acyltransferase (HMR_3633)
   chsterol c + 7z-hexadecenoyl coenzyme a → CoA + cholesterol-ester-7-hexa  (endoplasmic reticulum)
   Genes: Soat1 or Soat2

96. Steryl-Ester Acylhydrolase (HMR_3692)
   h2o + cholesterol-ester-7-hexa → H+ + chsterol c + 7z-hexadecenoic acid  (endoplasmic reticulum)
   Genes: Lipa or Cel

97. Acyl Coenzyme A:Cholesterol O-Acyltransferase (HMR_3635)
   chsterol c + heptadecanoyl coenzyme a → CoA + cholest-5-en-3b-yl (heptadecanoate)  (endoplasmic reticulum)
   Genes: Soat1 or Soat2

98. Steryl-Ester Acylhydrolase (HMR_3694)
   h2o + cholest-5-en-3b-yl (heptadecanoate) → H+ + chsterol c + margaric acid  (endoplasmic reticulum)
   Genes: Lipa or Cel

99. Acyl Coenzyme A:Cholesterol O-Acyltransferase (HMR_3636)
   chsterol c + 10z-heptadecenoyl coenzyme a → CoA + cholest-5-en-3b-yl (9z-heptadecenoate)  (endoplasmic reticulum)
   Genes: Soat1 or Soat2

100. Steryl-Ester Acylhydrolase (HMR_3695)
   h2o + cholest-5-en-3b-yl (9z-heptadecenoate) → H+ + chsterol c + 10z-heptadecenoic acid  (endoplasmic reticulum)
   Genes: Lipa or Cel

101. Acyl Coenzyme A:Cholesterol O-Acyltransferase (HMR_3637)
   chsterol c + 9z-heptadecenoyl coenzyme a → CoA + cholesterol-ester-9-heptade  (endoplasmic reticulum)
   Genes: Soat1 or Soat2

102. Steryl-Ester Acylhydrolase (HMR_3696)
   h2o + cholesterol-ester-9-heptade → H+ + chsterol c + 9z-heptadecenoic acid  (endoplasmic reticulum)
   Genes: Lipa or Cel

103. Acyl Coenzyme A:Cholesterol O-Acyltransferase (HMR_3639)
   chsterol c + 13z-octadecenoyl coenzyme a → CoA + cholesterol-ester-13-octade  (endoplasmic reticulum)
   Genes: Soat1 or Soat2

104. Steryl-Ester Acylhydrolase (HMR_3698)
   h2o + cholesterol-ester-13-octade → H+ + chsterol c + 13z-octadecenoic acid  (endoplasmic reticulum)
   Genes: Lipa or Cel

105. Acyl Coenzyme A:Cholesterol O-Acyltransferase (HMR_3640)
   chsterol c + cis-vaccenoyl CoA → CoA + cholesterol-ester-cis-vac  (endoplasmic reticulum)
   Genes: Soat1 or Soat2

106. Steryl-Ester Acylhydrolase (HMR_3699)
   h2o + cholesterol-ester-cis-vac → H+ + chsterol c + vaccenic acid  (endoplasmic reticulum)
   Genes: Lipa or Cel

107. Acyl Coenzyme A:Cholesterol O-Acyltransferase (HMR_3642)
   chsterol c + 9e-octadecenoic acid → CoA + cholesterol-ester-9-octa  (endoplasmic reticulum)
   Genes: Soat1 or Soat2

108. Steryl-Ester Acylhydrolase (HMR_3701)
   h2o + cholesterol-ester-9-octa → H+ + chsterol c + elaidic acid  (endoplasmic reticulum)
   Genes: Lipa or Cel

109. Acyl Coenzyme A:Cholesterol O-Acyltransferase (HMR_3644)
   chsterol c + 6Z,9Z-octadecadienoyl-CoA → CoA + cholesterol-ester-6,9-octa  (endoplasmic reticulum)
   Genes: Soat1 or Soat2

110. Steryl-Ester Acylhydrolase (HMR_3703)
   h2o + cholesterol-ester-6,9-octa → H+ + chsterol c + linoelaidic acid (all trans c18:2)  (endoplasmic reticulum)
   Genes: Lipa or Cel

111. Acyl Coenzyme A:Cholesterol O-Acyltransferase (HMR_3645)
   chsterol c + nonadecanoyl coenzyme a → CoA + cholest-5-en-3beta-yl nonadecanoate  (endoplasmic reticulum)
   Genes: Soat1 or Soat2

112. Steryl-Ester Acylhydrolase (HMR_3704)
   h2o + cholest-5-en-3beta-yl nonadecanoate → H+ + chsterol c + nonadecanoic acid  (endoplasmic reticulum)
   Genes: Lipa or Cel

113. Acyl Coenzyme A:Cholesterol O-Acyltransferase (HMR_3646)
   chsterol c + arachidyl coenzyme a → CoA + cholest-5-en-3beta-yl eicosanoate  (endoplasmic reticulum)
   Genes: Soat1 or Soat2

114. Steryl-Ester Acylhydrolase (HMR_3705)
   h2o + cholest-5-en-3beta-yl eicosanoate → H+ + chsterol c + arachidic acid  (endoplasmic reticulum)
   Genes: Lipa or Cel

115. Acyl Coenzyme A:Cholesterol O-Acyltransferase (HMR_3647)
   chsterol c + 13z-eicosenoyl coenzyme a → CoA + cholesterol-ester-13-eicose  (endoplasmic reticulum)
   Genes: Soat1 or Soat2

116. Steryl-Ester Acylhydrolase (HMR_3706)
   h2o + cholesterol-ester-13-eicose → H+ + chsterol c + 13z-eicosenoic acid  (endoplasmic reticulum)
   Genes: Lipa or Cel

117. Acyl Coenzyme A:Cholesterol O-Acyltransferase (HMR_3648)
   chsterol c + 11-cis-eicosenoyl-coa → CoA + cholest-5-en-3beta-yl (11z-eicosenoate)  (endoplasmic reticulum)
   Genes: Soat1 or Soat2

118. Steryl-Ester Acylhydrolase (HMR_3707)
   h2o + cholest-5-en-3beta-yl (11z-eicosenoate) → H+ + chsterol c + 11-cis-eicosenoate  (endoplasmic reticulum)
   Genes: Lipa or Cel

119. Acyl Coenzyme A:Cholesterol O-Acyltransferase (HMR_3649)
   chsterol c + 9z-eicosenoyl coenzyme a → CoA + cholesterol-ester-9-eicose  (endoplasmic reticulum)
   Genes: Soat1 or Soat2

120. Steryl-Ester Acylhydrolase (HMR_3708)
   h2o + cholesterol-ester-9-eicose → H+ + chsterol c + 9z-eicosenoic acid  (endoplasmic reticulum)
   Genes: Lipa or Cel

121. Acyl Coenzyme A:Cholesterol O-Acyltransferase (HMR_3650)
   chsterol c + 8z,11z-eicosadienoyl coenzyme a → CoA + cholesterol-ester-8,11-eico  (endoplasmic reticulum)
   Genes: Soat1 or Soat2

122. Steryl-Ester Acylhydrolase (HMR_3709)
   h2o + cholesterol-ester-8,11-eico → H+ + chsterol c + 8z,11z-eicosadienoic acid  (endoplasmic reticulum)
   Genes: Lipa or Cel

123. Acyl Coenzyme A:Cholesterol O-Acyltransferase (HMR_3651)
   chsterol c + 5z,8z,11z-eicosatrienoyl coenzyme a → CoA + cholesterol-ester-5,8,11-eico  (endoplasmic reticulum)
   Genes: Soat1 or Soat2

124. Steryl-Ester Acylhydrolase (HMR_3710)
   h2o + cholesterol-ester-5,8,11-eico → chsterol c + 5z,8z,11z-eicosatrienoic acid  (endoplasmic reticulum)
   Genes: Lipa or Cel

125. Acyl Coenzyme A:Cholesterol O-Acyltransferase (HMR_3652)
   chsterol c + heneicosanoyl coenzyme a → CoA + cholesterol-ester-heneico  (endoplasmic reticulum)
   Genes: Soat1 or Soat2

126. Steryl-Ester Acylhydrolase (HMR_3711)
   h2o + cholesterol-ester-heneico → H+ + chsterol c + heneicosanoic acid  (endoplasmic reticulum)
   Genes: Lipa or Cel

127. Acyl Coenzyme A:Cholesterol O-Acyltransferase (HMR_3653)
   chsterol c + docosanoyl coenzyme a → CoA + cholest-5-en-3beta-yl docosanoate  (endoplasmic reticulum)
   Genes: Soat1 or Soat2

128. Steryl-Ester Acylhydrolase (HMR_3712)
   h2o + cholest-5-en-3beta-yl docosanoate → H+ + chsterol c + docosanoic acid  (endoplasmic reticulum)
   Genes: Lipa or Cel

129. Acyl Coenzyme A:Cholesterol O-Acyltransferase (HMR_3654)
   chsterol c + Docosenoyl-CoA → CoA + cholest-5-en-3b-yl (13z-docosenoate)  (endoplasmic reticulum)
   Genes: Soat1 or Soat2

130. Steryl-Ester Acylhydrolase (HMR_3713)
   h2o + cholest-5-en-3b-yl (13z-docosenoate) → H+ + chsterol c + 13-docosenoate  (endoplasmic reticulum)
   Genes: Lipa or Cel

131. Acyl Coenzyme A:Cholesterol O-Acyltransferase (HMR_3655)
   chsterol c + 11z-docosenoyl coenzyme a → CoA + cholesterol-ester-11-docose  (endoplasmic reticulum)
   Genes: Soat1 or Soat2

132. Steryl-Ester Acylhydrolase (HMR_3714)
   h2o + cholesterol-ester-11-docose → H+ + chsterol c + 11z-docosenoic acid  (endoplasmic reticulum)
   Genes: Lipa or Cel

133. Acyl Coenzyme A:Cholesterol O-Acyltransferase (HMR_3656)
   chsterol c + tricosanoyl coenzyme a → CoA + cholesterol-ester-trico  (endoplasmic reticulum)
   Genes: Soat1 or Soat2

134. Steryl-Ester Acylhydrolase (HMR_3715)
   h2o + cholesterol-ester-trico → H+ + chsterol c + tricosanoic acid  (endoplasmic reticulum)
   Genes: Lipa or Cel

135. Acyl Coenzyme A:Cholesterol O-Acyltransferase (HMR_3657)
   chsterol c + Lignoceroyl coenzyme A → CoA + cholesterol-ester-tetraco  (endoplasmic reticulum)
   Genes: Soat1 or Soat2

136. Steryl-Ester Acylhydrolase (HMR_3716)
   h2o + cholesterol-ester-tetraco → H+ + chsterol c + lignocerate  (endoplasmic reticulum)
   Genes: Lipa or Cel

137. Acyl Coenzyme A:Cholesterol O-Acyltransferase (HMR_3658)
   chsterol c + nervonyl coenzyme a → CoA + cholest-5-en-3beta-yl (15z-tetracosenoate)  (endoplasmic reticulum)
   Genes: Soat1 or Soat2

138. Steryl-Ester Acylhydrolase (HMR_3717)
   h2o + cholest-5-en-3beta-yl (15z-tetracosenoate) → H+ + chsterol c + nervonic acid  (endoplasmic reticulum)
   Genes: Lipa or Cel

139. Acyl Coenzyme A:Cholesterol O-Acyltransferase (HMR_3659)
   chsterol c + hexacosanoyl coa n c260coa c47h82n7o17p3s → CoA + cholesterol-ester-hexacosa  (endoplasmic reticulum)
   Genes: Soat1 or Soat2

140. Steryl-Ester Acylhydrolase (HMR_3718)
   h2o + cholesterol-ester-hexacosa → H+ + chsterol c + Hexacosanoic acid  (endoplasmic reticulum)
   Genes: Lipa or Cel

141. Acyl Coenzyme A:Cholesterol O-Acyltransferase (HMR_3660)
   chsterol c + 17z-hexacosenoyl coenzyme a → CoA + cholesterol-ester-hexecose  (endoplasmic reticulum)
   Genes: Soat1 or Soat2

142. Steryl-Ester Acylhydrolase (HMR_3719)
   h2o + cholesterol-ester-hexecose → H+ + chsterol c + 17z-hexacosenoic acid  (endoplasmic reticulum)
   Genes: Lipa or Cel

143. Acyl Coenzyme A:Cholesterol O-Acyltransferase (HMR_3662)
   chsterol c + stearidonyl coenzyme a → CoA + cholesterol-ester-6,9,12,15-octa  (endoplasmic reticulum)
   Genes: Soat1 or Soat2

144. Steryl-Ester Acylhydrolase (HMR_3721)
   h2o + cholesterol-ester-6,9,12,15-octa → H+ + chsterol c + stearidonic acid c18:4, n-3  (endoplasmic reticulum)
   Genes: Lipa or Cel

145. Acyl Coenzyme A:Cholesterol O-Acyltransferase (HMR_3663)
   chsterol c + eicosatetranoyl coenzyme a → CoA + cholesterol-ester-8,11,14,17-eico  (endoplasmic reticulum)
   Genes: Soat1 or Soat2

146. Steryl-Ester Acylhydrolase (HMR_3722)
   h2o + cholesterol-ester-8,11,14,17-eico → H+ + chsterol c + omega-3-arachidonic acid  (endoplasmic reticulum)
   Genes: Lipa or Cel

147. Acyl Coenzyme A:Cholesterol O-Acyltransferase (HMR_3664)
   chsterol c + timnodonyl coenzyme a → CoA + Cholest-5-En-3Beta-Yl (5Z,8Z,11Z,14Z,17Z-Eicosapentaenoate)  (endoplasmic reticulum)
   Genes: Soat1 or Soat2

148. Steryl-Ester Acylhydrolase (HMR_3723)
   h2o + Cholest-5-En-3Beta-Yl (5Z,8Z,11Z,14Z,17Z-Eicosapentaenoate) → H+ + chsterol c + 5,8,11,14,17-eicosapentenoic acid  (endoplasmic reticulum)
   Genes: Lipa or Cel

149. Acyl Coenzyme A:Cholesterol O-Acyltransferase (HMR_3665)
   chsterol c + clupanodonyl coa → CoA + cholest-5-en-3beta-yl (7z,10z,13z,16z,19z-docosapentaenoate)  (endoplasmic reticulum)
   Genes: Soat1 or Soat2

150. Steryl-Ester Acylhydrolase (HMR_3724)
   h2o + cholest-5-en-3beta-yl (7z,10z,13z,16z,19z-docosapentaenoate) → H+ + chsterol c + docosapentaenoic acid  (endoplasmic reticulum)
   Genes: Lipa or Cel

151. Acyl Coenzyme A:Cholesterol O-Acyltransferase (HMR_3666)
   chsterol c + tetracosapentaenoyl coenzyme a, n-3 → CoA + cholesterol-ester-9,12,15,18,21-tetra  (endoplasmic reticulum)
   Genes: Soat1 or Soat2

152. Steryl-Ester Acylhydrolase (HMR_3725)
   h2o + cholesterol-ester-9,12,15,18,21-tetra → H+ + chsterol c + 9z,12z,15z,18z,21z-tetracosapentaenoic acid  (endoplasmic reticulum)
   Genes: Lipa or Cel

153. Acyl Coenzyme A:Cholesterol O-Acyltransferase (HMR_3667)
   chsterol c + tetracosahexaenoyl coenzyme a → CoA + cholesterol-ester-6,9,12,15,18,21-tetra  (endoplasmic reticulum)
   Genes: Soat1 or Soat2

154. Steryl-Ester Acylhydrolase (HMR_3726)
   h2o + cholesterol-ester-6,9,12,15,18,21-tetra → H+ + chsterol c + 6z,9z,12z,15z,18z,21z-tetracosahexaenoic acid  (endoplasmic reticulum)
   Genes: Lipa or Cel

155. Acyl Coenzyme A:Cholesterol O-Acyltransferase (HMR_3668)
   chsterol c + cervonyl coenzyme a → CoA + Cholest-5-En-3Beta-Yl (4Z,7Z,10Z,13Z,16Z,19Z-Docosahexaenoate)  (endoplasmic reticulum)
   Genes: Soat1 or Soat2

156. Steryl-Ester Acylhydrolase (HMR_3727)
   h2o + Cholest-5-En-3Beta-Yl (4Z,7Z,10Z,13Z,16Z,19Z-Docosahexaenoate) → H+ + chsterol c + cervonic acid, c22:6 n-3  (endoplasmic reticulum)
   Genes: Lipa or Cel

157. Acyl Coenzyme A:Cholesterol O-Acyltransferase (HMR_3669)
   chsterol c + 11z,14z,17z-eicosatrienoyl coenzyme a → CoA + cholesterol-ester-11,14,17-eico  (endoplasmic reticulum)
   Genes: Soat1 or Soat2

158. Steryl-Ester Acylhydrolase (HMR_3728)
   h2o + cholesterol-ester-11,14,17-eico → H+ + chsterol c + 11z,14z,17z-eicosatrienoic acid  (endoplasmic reticulum)
   Genes: Lipa or Cel

159. Acyl Coenzyme A:Cholesterol O-Acyltransferase (HMR_3670)
   chsterol c + 13z,16z,19z-docosatrienoyl coenzyme a → CoA + cholesterol-ester-13,16,19-doco  (endoplasmic reticulum)
   Genes: Soat1 or Soat2

160. Steryl-Ester Acylhydrolase (HMR_3729)
   h2o + cholesterol-ester-13,16,19-doco → H+ + chsterol c + 13z,16z,19z-docosatrienoic acid  (endoplasmic reticulum)
   Genes: Lipa or Cel

161. Acyl Coenzyme A:Cholesterol O-Acyltransferase (HMR_3675)
   chsterol c + dihomo-gamma-linolenyl coenzyme a → CoA + cholest-5-en-3beta-yl (8z,11z,14z-eicosatrienoate)  (endoplasmic reticulum)
   Genes: Soat1 or Soat2

162. Steryl-Ester Acylhydrolase (HMR_3734)
   h2o + cholest-5-en-3beta-yl (8z,11z,14z-eicosatrienoate) → H+ + chsterol c + dihomo-gamma-linolenic acid (n-6)  (endoplasmic reticulum)
   Genes: Lipa or Cel

163. Acyl Coenzyme A:Cholesterol O-Acyltransferase (HMR_3677)
   chsterol c + adrenyl coenzyme a → CoA + cholest-5-en-3beta-yl (7z,10z,13z,16z-docosatetraenoate)  (endoplasmic reticulum)
   Genes: Soat1 or Soat2

164. Steryl-Ester Acylhydrolase (HMR_3736)
   h2o + cholest-5-en-3beta-yl (7z,10z,13z,16z-docosatetraenoate) → H+ + chsterol c + adrenic acid  (endoplasmic reticulum)
   Genes: Lipa or Cel

165. Acyl Coenzyme A:Cholesterol O-Acyltransferase (HMR_3678)
   chsterol c + tetracosatetraenoyl coenzyme a → CoA + cholesterol-ester-9,12,15,18-tetraco  (endoplasmic reticulum)
   Genes: Soat1 or Soat2

166. Steryl-Ester Acylhydrolase (HMR_3737)
   h2o + cholesterol-ester-9,12,15,18-tetraco → H+ + chsterol c + 9z,12z,15z,18z-tetracosatetraenoic acid  (endoplasmic reticulum)
   Genes: Lipa or Cel

167. Acyl Coenzyme A:Cholesterol O-Acyltransferase (HMR_3679)
   chsterol c + tetracosapentaenoyl coenzyme a, n-6 → CoA + cholesterol-ester-6,9,12,15,18-tetraco  (endoplasmic reticulum)
   Genes: Soat1 or Soat2

168. Steryl-Ester Acylhydrolase (HMR_3738)
   h2o + cholesterol-ester-6,9,12,15,18-tetraco → H+ + chsterol c + 6z,9z,12z,15z,18z-tetracosapentaenoic acid  (endoplasmic reticulum)
   Genes: Lipa or Cel

169. Acyl Coenzyme A:Cholesterol O-Acyltransferase (HMR_3680)
   chsterol c + docosa-4,7,10,13,16-pentaenoyl coenzyme a → CoA + cholesterol-ester-4,7,10,13,16-docosa  (endoplasmic reticulum)
   Genes: Soat1 or Soat2

170. Steryl-Ester Acylhydrolase (HMR_3739)
   h2o + cholesterol-ester-4,7,10,13,16-docosa → H+ + chsterol c + (4z,7z,10z,13z,16z)-docosa-4,7,10,13,16-pentaenoic acid  (endoplasmic reticulum)
   Genes: Lipa or Cel

171. Acyl Coenzyme A:Cholesterol O-Acyltransferase (HMR_3681)
   chsterol c + (11z,14z)-icosadienoyl coenzyme a → CoA + cholest-5-en-3beta-yl (11z,14z-eicosadienoate)  (endoplasmic reticulum)
   Genes: Soat1 or Soat2

172. Steryl-Ester Acylhydrolase (HMR_3740)
   h2o + cholest-5-en-3beta-yl (11z,14z-eicosadienoate) → H+ + chsterol c + 11z,14z-eicosadienoic acid  (endoplasmic reticulum)
   Genes: Lipa or Cel

173. Acyl Coenzyme A:Cholesterol O-Acyltransferase (HMR_3682)
   chsterol c + 13z,16z-docosadienoyl coenzyme a → CoA + cholest-5-en-3beta-yl (13z,16z-docosadienoate)  (endoplasmic reticulum)
   Genes: Soat1 or Soat2

174. Steryl-Ester Acylhydrolase (HMR_3741)
   h2o + cholest-5-en-3beta-yl (13z,16z-docosadienoate) → H+ + chsterol c + 13z,16z-docosadienoic acid  (endoplasmic reticulum)
   Genes: Lipa or Cel

175. lanosterol D24-reductase Biosynthesis of steroids EC:1.3.1.72 (r0783)
   NADP+ + 5alpha-cholest-7-en-3beta-ol ⇌ H+ + NADPH + 5alpha-cholesta-7,24-dien-3beta-ol  (endoplasmic reticulum)
   Genes: Dhcr24

176. 24-dehydrocholesterol reductase [Precursor] (DHCR242r)
   FADH2 + 5alpha-cholesta-7,24-dien-3beta-ol → FAD + 5alpha-cholest-7-en-3beta-ol  (endoplasmic reticulum)
   Genes: Dhcr24 or Cyp7a1

177. 5Alpha-Cholest-7-En-3Beta-Ol Delta7-Delta8-Isomerase (r1381)
   5alpha-cholest-7-en-3beta-ol ⇌ 5alpha-cholest-8-en-3beta-ol  (endoplasmic reticulum)
   Genes: Ebp

178. 24-dehydrocholesterol reductase (NADPH) (r1380), EC 1.3.1.72
   H+ + NADPH + zymosterol c27h44o ⇌ NADP+ + 5alpha-cholest-8-en-3beta-ol  (endoplasmic reticulum)
   Genes: Dhcr24

179. Lathosterol oxidase (LSTO1r)
   o2 + H+ + NADPH + 5alpha-cholesta-7,24-dien-3beta-ol → 2 h2o + NADP+ + 7-dehydrodesmosterol  (endoplasmic reticulum)
   Genes: Sc5d

180. 7-dehydrocholesterol reductase (DHCR71r), EC 1.3.1.21
   H+ + NADPH + 7-dehydrodesmosterol → NADP+ + desmosterol; 3beta-cholesta-5,24-dien-3-ol  (endoplasmic reticulum)
   Genes: Dhcr7

181. 24-dehydrocholesterol reductase [Precursor] (DHCR243r)
   FADH2 + desmosterol; 3beta-cholesta-5,24-dien-3-ol → FAD + chsterol c  (endoplasmic reticulum)
   Genes: Dhcr24

182. 3-beta-hydroxysteroid-delta(8),delta(7)-isomerase (EBP1r), EC 5.3.3.5
   zymosterol c27h44o → 5alpha-cholesta-7,24-dien-3beta-ol  (endoplasmic reticulum)
   Genes: Ebp

183. C-4 methyl sterol oxidase (C4STMO2r)
   o2 + NAD+ + 4 methylzymosterol intermediate 2 c28h44o → co2 + H+ + NADH + 5alpha-Cholesta-8,24-dien-3-one  (endoplasmic reticulum)
   Genes: Msmo1 or Nsdhl or Faxdc2

184. C-3 sterol dehydrogenase (4-methylzymosterol) (C3STDH1r), EC 5.3.3.1
   NAD+ + 4 methylzymosterol intermediate 1 c29h46o3 → co2 + H+ + NADH + 4 methylzymosterol intermediate 2 c28h44o  (endoplasmic reticulum)
   Genes: Nsdhl or LOC100768776

185. Hydrolysis of 1-Gamma-Linolenoyl-Cholesterol, Cholesterol-Ester (18:3, Delta 6, 9, 12) (XOLEST183CEH)
   h2o + 1-gamma-linolenoyl-cholesterol, cholesterol-ester (18:3, delta 6, 9, 12) → chsterol c + H+ + gamma-linolenic acid  (lysosome)
   Genes: Lipa or Cel

186. Steryl-Ester Acylhydrolase (XOLEST205CEH)
   h2o + 1-timnodnoyl-cholesterol, cholesterol-ester (20:5, delta 5,8,11,14,17) → chsterol c + H+ + 5,8,11,14,17-eicosapentenoic acid  (lysosome)
   Genes: Lipa or Cel

187. Steryl-Ester Acylhydrolase (XOLEST226CEH)
   h2o + cholesteryl docosahexanoate, cholesterol-ester (22:6, delta 4,7,10,13,16,19) → chsterol c + H+ + cervonic acid, c22:6 n-3  (lysosome)
   Genes: Lipa or Cel

188. Farnesyl-diphosphate farnesyltransferase (r0170)
   2 farnesyl diphosphate → presqualene diphosphate + diphosphate  (endoplasmic reticulum)
   Genes: Fdft1

189. Hydroxymethylglutaryl CoA synthase (ir) (HMGCOASim)
   h2o + acetyl-coa + acetoacetyl-coa → CoA + H+ + hydroxymethylglutaryl coa c27h39n7o20p3s  (mitochondrion)
   Genes: Hmgcs2

190. hydroxymethylglutaryl-CoA lyase (HMGLm), EC 4.1.3.4
   hydroxymethylglutaryl coa c27h39n7o20p3s → acetyl-coa + acetoacetate  (mitochondrion)
   Genes: Hmgcl

191. acetoacetyl-CoA synthetase (r0321), EC 6.2.1.16
   CoA + atp c10h12n5o13p3 + acetoacetate → amp c10h12n5o7p + diphosphate + acetoacetyl-coa  (mitochondrion)
   Genes: Aacs

Genes: Acat1, Tm7sf2, Nsdhl, LOC100768776, Hsd17b7, Msmo1, Faxdc2, Soat1, Soat2, Dhcr24, Cyp7a1, Dhcr7, Ggps1, Fdps, Mvd, Ebp, Hmgcr, Hmgcs1, Hmgcs2, Hmgcl, Fdft1, Sqle, Lss, LOC100762189, Lbr, Sc5d, Lipa, Cel, Idi1, Idi2, Lcat, Mvk, Pmvk, Aacs